One subsystem of AGORA2 Escherichia coli KTE150, a genome-scale metabolic model of Escherichia coli KTE150, version 2.01: 17 reactions and 26 genes.

reaction | equation | compartment | EC | gene rule | PMID
5aizc decarboxylase | 5-amino-1-(5-phospho-D-ribosyl)imidazole-4-carboxylate + H+ => 5-amino-1-(5-phospho-D-ribosyl)imidazole + CO2 | cytosol | 4.1.1.21 | (WK9_RS19445 and WK9_RS19450) or WK9_RS19450 or WK9_RS19445 | -
5-Hydroxyisourate amidohydrolase | 5-Hydroxyisourate + H2O <=> 5-Hydroxy-2-oxo-4-ureido-2,5-dihydro-1H-imidazole-5-carboxylate + H+ | cytosol | - | WP_000126543.1 or WK9_RS16930 | -
Adenosine Deaminase | Adenosine + H2O + H+ => Inosine + Ammonium | cytosol | 3.5.4.4 | WP_001580060.1 or WK9_RS14585 | -
Purine-Nucleoside Phosphorylase (Inosine) | Inosine + phosphate <=> Hypoxanthine + alpha-D-Ribose 1-phosphate | cytosol | 2.4.2.1, 2.4.2.15 | WK9_RS22780 or WK9_RS10610 or (WP_000224879.1 or WP_000283878.1) | -
Purine-Nucleoside Phosphorylase (Deoxyinosine) | Deoxyinosine + phosphate <=> 2-Deoxy-D-ribose 1-phosphate + Hypoxanthine | cytosol | 2.4.2.1, 2.4.2.4 | WK9_RS22780 or WK9_RS10610 or (WP_000224879.1 or WP_000283878.1) | -
Purine-Nucleoside Phosphorylase (Deoxyadenosine) | 2-deoxyadenosine + phosphate <=> 2-Deoxy-D-ribose 1-phosphate + Adenine | cytosol | 2.4.2.1 | WK9_RS22780 or WK9_RS10610 or (WP_000283878.1 or WP_000224879.1) | -
Purine-Nucleoside Phosphorylase (Deoxyguanosine) | Deoxyguanosine + phosphate <=> 2-Deoxy-D-ribose 1-phosphate + Guanine | cytosol | 2.4.2.1, 2.4.2.4 | WK9_RS22780 or WK9_RS10610 or (WP_000283878.1 or WP_000224879.1) | -
Guanine Deaminase | Guanine + H2O + H+ => Ammonium + Xanthine | cytosol | 3.5.4.3 | (WP_001295158.1 or WK9_RS08375) or (WK9_RS14585 or WP_001580060.1) | -
Xanthine phosphoribosyltransferase, reversible | Diphosphate + Xanthosine 5-phosphate <=> 5-Phospho-alpha-D-ribose 1-diphosphate + Xanthine | cytosol | 2.4.2.22, 2.4.2.8 | WK9_RS22050 or WK9_RS21380 or WP_001291991.1 | -
Xanthine:NAD+ Oxidoreductase | H2O + NAD+ + Xanthine => H+ + NADH + Urate | cytosol | 1.17.1.4 | WK9_RS08455 and WK9_RS08450 and WK9_RS08460 | -
Purine-Nucleoside Phosphorylase (Guanosine) | Guanosine + phosphate <=> Guanine + alpha-D-Ribose 1-phosphate | cytosol | 2.4.2.1, 2.4.2.15 | WK9_RS22780 or WK9_RS10610 or (WP_000283878.1 or WP_000224879.1) | -
Purine nucleoside:orthophosphate ribosyltransferase | Nebularine + phosphate <=> Purine + alpha-D-Ribose 1-phosphate | cytosol | - | WP_000283878.1 or WP_000224879.1 | -
adenosine hydrolase | Adenosine + H2O => Adenine + D-ribose | cytosol | 3.2.2.8 | WK9_RS11780 or WK9_RS22550 | -
allantoinase | Allantoin + H2O => allantoate + H+ | cytosol | 3.5.2.5 | WK9_RS19835 | -
5-Nucleotidase (IMP) | H2O + IMP => Inosine + phosphate | cytosol | 3.1.3.5, 3.1.3.99 | WK9_RS02760 or WK9_RS19990 | -
ureidoglycolate dehydrogenase | NAD+ + (-)-Ureidoglycolate => H+ + NADH + Oxalureate | cytosol | 1.1.1.154 | (WK9_RS19810 or WP_000703882.1 or WP_001525664.1) or (WK9_RS19810 or WP_000703882.1 or WP_001525664.1) | -
(S)-urdglyc[c]:nad[c]P+ oxidoreductase | NADP+ + (-)-Ureidoglycolate <=> H+ + NADPH + Oxalureate | cytosol | 1.1.1.154 | (WK9_RS19810 or WP_001525664.1 or WP_000703882.1) or (WK9_RS19810 or WP_001525664.1 or WP_000703882.1) | -

Genes: WK9_RS19445, WK9_RS19450, WP_000126543.1, WK9_RS16930, WP_001580060.1, WK9_RS14585, WK9_RS11780, WK9_RS22550, WK9_RS19835, WP_001295158.1, WK9_RS08375, WK9_RS02760, WK9_RS19990, WP_000283878.1, WP_000224879.1, WK9_RS22780, WK9_RS10610, WK9_RS19810, WP_000703882.1, WP_001525664.1, WK9_RS22050, WK9_RS21380, WP_001291991.1, WK9_RS08455, WK9_RS08450, WK9_RS08460

Subsystem: Purine catabolism